Burkholderia.gladioli_2_model (LanCong07/maize): Valine, leucine and isoleucine degradation
Organism: Burkholderia gladioli
5 reactions.
The model file names no subsystems; reactions are grouped by the subsystem or pathway that their identifiers have in BiGG, VMH, KEGG or MetaCyc, so a group may be only a fragment of its pathway.

1. 3-hydroxyacyl-CoA dehydratase (3-hydroxyisobutyryl-CoA) (mitochondria), EC 4.2.1.17
   2-Methylprop-2-enoyl-CoA + H2O -> (S)-3-Hydroxyisobutyryl-CoA  (cytosol)
   Rhea 31175, 31176; KEGG R04224; MetaNetX MNXR138263

2. 2 Methylprop 2 enoyl CoA  2 Methylbut 2 enoyl CoA, EC 4.2.1.17
   Trans-2-Methylbut-2-enoyl-CoA + H2O -> (S)-3-Hydroxy-2-methylbutyryl-CoA  (cytosol)
   Rhea 31119, 31120; KEGG R04204; MetaNetX MNXR97894

3. 3 hydroxyacyl CoA dehydrogenase  2 Methylacetoacetyl CoA, EC 1.1.1.178, 1.1.1.35
   (S)-3-Hydroxy-2-methylbutyryl-CoA + NAD+ <-> 2-Methyl-3-acetoacetyl-CoA + H+ + NADH  (cytosol)
   Rhea 13281, 13282; KEGG R04203; MetaNetX MNXR100550

4. 2-Methylacetyl-CoA thiolase, EC 2.3.1.16, 2.3.1.9
   2-Methyl-3-acetoacetyl-CoA + CoA -> Acetyl-CoA + Propanoyl-CoA  (cytosol)
   Rhea 30719, 30720; KEGG R00927; MetaNetX MNXR95195

5. 2-oxoisovalerate dehydrogenase (acylating; 4-methyl-2-oxopentaoate), EC 1.2.1.25
   4-Methyl-2-oxopentanoate + CoA + NAD+ <-> CO2 + Isovaleryl-CoA + NADH  (cytosol)
   Rhea 25177, 25178; KEGG R01651; MetaNetX MNXR102172